One subsystem of D2R18 (sirno/niche_expansion_data), a genome-scale metabolic model of an organism or community that the file does not name: 7 reactions and 6 genes.
The model file names no subsystems; reactions are grouped by the subsystem or pathway that their identifiers have in BiGG, VMH, KEGG or MetaCyc, so a group may be only a fragment of its pathway.

1. 4 hydroxyphenylacetate 3 monooxygenase FADH2, EC 1.14.14.9
   FADH2 + O2 + 4-Hydroxyphenylacetate -> FAD + H2O + 3-4-Dihydroxyphenylacetate  (cytosol)
   Genes: SEED_fig_6666666_289147_peg_2844

2. 3 4 dihydroxyphenylacetate 2 3 dioxygenase, EC 1.13.11.15
   O2 + 3-4-Dihydroxyphenylacetate -> H+ + 2-Hydroxy-5-carboxymethylmuconate-Semialdehyde  (cytosol)
   Genes: SEED_fig_6666666_289147_peg_2473

3. 5 carboxymethyl 2 hydroxymuconate delta isomerase, EC 5.3.3.10
   5-Carboxymethyl-2-hydroxymuconate -> 5-Carboxy-2-oxohept-3-enedioate  (cytosol)

4. 5 carboxy 2 oxohept 3 enedioate decarboxylation
   H+ + 5-Carboxy-2-oxohept-3-enedioate -> CO2 + 2-Hydroxyhepta-2-4-dienedioate  (cytosol)
   Genes: SEED_fig_6666666_289147_peg_195 or SEED_fig_6666666_289147_peg_2178

5. 2hh24dd hydratase
   H2O + 2-Hydroxyhepta-2-4-dienedioate -> 4-Hydroxy-2-ketopimelate  (cytosol)

6. 4h2kpi Lyase, EC 4.1.2.52
   4-Hydroxy-2-ketopimelate -> Pyruvate + Succinic semialdehyde  (cytosol)
   Genes: SEED_fig_6666666_289147_peg_1617

7. 4 hydroxyphenylacetate 3 monooxygenase nadh, EC 1.14.14.9
   H+ + NADH + O2 + 4-Hydroxyphenylacetate -> H2O + NAD+ + 3-4-Dihydroxyphenylacetate  (cytosol)
   Genes: SEED_fig_6666666_289147_peg_2842 or SEED_fig_6666666_289147_peg_2844

Genes: SEED_fig_6666666_289147_peg_1617, SEED_fig_6666666_289147_peg_2844, SEED_fig_6666666_289147_peg_2473, SEED_fig_6666666_289147_peg_2842, SEED_fig_6666666_289147_peg_195, SEED_fig_6666666_289147_peg_2178

Subsystem: 4 hydroxyphenylacetate catabolism